Cardiolipin Biosynthesis CL(i-12:0/i-16:0/i-14:0/i-13:0) (SMP0052505, PW053413)

Organism: Homo sapiens
Category: Disease

Description:
Cardiolipin (CL) is an important component of the inner mitochondrial membrane where it constitutes about 20% of the total lipid composition. It is essential for the optimal function of numerous enzymes that are involved in mitochondrial energy metabolism. (Wikipedia) Cardiolipin biosynthesis occurs mainly in the mitochondria, but there also exists an alternative synthesis route for CDP-diacylglycerol that takes place in the endoplasmic reticulum. This second route may supplement this pathway. All membrane-localized enzymes are coloured dark green in the image. First, dihydroxyacetone phosphate (or glycerone phosphate) from glycolysis is used by the cytosolic enzyme glycerol-3-phosphate dehydrogenase [NAD(+)] to synthesize sn-glycerol 3-phosphate. Second, the mitochondrial outer membrane enzyme glycerol-3-phosphate acyltransferase esterifies an acyl-group to the sn-1 position of sn-glycerol 3-phosphate to form 1-acyl-sn-glycerol 3-phosphate (lysophosphatidic acid or LPA). Third, the enzyme 1-acyl-sn-glycerol-3-phosphate acyltransferase converts LPA into phosphatidic acid (PA or 1,2-diacyl-sn-glycerol 3-phosphate) by esterifying an acyl-group to the sn-2 position of the glycerol backbone. PA is then transferred to the inner mitochondrial membrane to continue cardiolipin synthesis. Fourth, magnesium-dependent phosphatidate cytidylyltransferase catalyzes the conversion of PA into CDP-diacylglycerol. Fifth, CDP-diacylglycerol--glycerol-3-phosphate 3-phosphatidyltransferase synthesizes phosphatidylglycerophosphate (PGP). Sixth, phosphatidylglycerophosphatase and protein-tyrosine phosphatase dephosphorylates PGP to form phosphatidylglycerol (PG). Last, cardiolipin synthase catalyzes the synthesis of cardiolipin by transferring a phosphatidyl group from a second CDP-diacylglycerol to PG. It requires a divalent metal cation cofactor. Newly synthesized cardiolipins undergo remodeling, a process carried out by the enzyme tafazzin. A mutated tafazzin gene disrupts this post-synthetic remodeling and causes Barth syndrome (BTHS), an X-linked human disease (PMID: 16973164). BTHS patients seem to lack acyl specificity and consequently, many potential cardiolipin species can exist (PMID: 16226238).

Proteins:
Phosphatidate cytidylyltransferase 2 (CDS2, O95674); Cardiolipin synthase (CRLS1, Q9UJA2); CDP-diacylglycerol--glycerol-3-phosphate 3-phosphatidyltransferase, mitochondrial (PGS1, Q32NB8); Glycerol-3-phosphate acyltransferase 1, mitochondrial (GPAM, Q9HCL2); Glycerol-3-phosphate dehydrogenase [NAD(+)], cytoplasmic (GPD1, P21695); Phosphatidylglycerophosphatase and protein-tyrosine phosphatase 1 (PTPMT1, Q8WUK0); 1-acyl-sn-glycerol-3-phosphate acyltransferase epsilon (AGPAT5, Q9NUQ2)

Metabolites:
CDP-DG(i-12:0/i-16:0); CDP-DG(i-14:0/i-13:0); CL(i-12:0/i-16:0/i-14:0/i-13:0); Coenzyme A; Cytidine monophosphate; Cytidine triphosphate; Dihydroxyacetone phosphate; Glycerol 3-phosphate; Hydrogen Ion; Isododecanoyl-CoA; Isohexadecanoyl-CoA; LPA(i-12:0/0:0); NAD; NADH; PA(i-12:0/i-16:0); PG(i-12:0/i-16:0); PGP(i-12:0/i-16:0); Phosphate; Pyrophosphate; Water

Reactions and transport:
1. NADH + Dihydroxyacetone phosphate + Hydrogen Ion => NAD + Glycerol 3-phosphate; enzyme: Glycerol-3-phosphate dehydrogenase [NAD(+)], cytoplasmic (GPD1)
2. Isododecanoyl-CoA + Glycerol 3-phosphate => Coenzyme A + LPA(i-12:0/0:0); enzyme: Glycerol-3-phosphate acyltransferase 1, mitochondrial (GPAM)
3. LPA(i-12:0/0:0) + Isohexadecanoyl-CoA => Coenzyme A + PA(i-12:0/i-16:0); enzyme: 1-acyl-sn-glycerol-3-phosphate acyltransferase epsilon (AGPAT5)
4. Cytidine triphosphate + PA(i-12:0/i-16:0) => CDP-DG(i-12:0/i-16:0) + Pyrophosphate; enzyme: Phosphatidate cytidylyltransferase 2 (CDS2); EC 2.7.7.41
5. CDP-DG(i-12:0/i-16:0) + Glycerol 3-phosphate => Cytidine monophosphate + PGP(i-12:0/i-16:0); enzyme: CDP-diacylglycerol--glycerol-3-phosphate 3-phosphatidyltransferase, mitochondrial (PGS1); EC 2.7.8.5
6. Water + PGP(i-12:0/i-16:0) => PG(i-12:0/i-16:0) + Phosphate; enzyme: Phosphatidylglycerophosphatase and protein-tyrosine phosphatase 1 (PTPMT1)
7. CDP-DG(i-14:0/i-13:0) + PG(i-12:0/i-16:0) => Cytidine monophosphate + CL(i-12:0/i-16:0/i-14:0/i-13:0); enzyme: Cardiolipin synthase (CRLS1)

Linked pathways:
Glycolysis via Dihydroxyacetone phosphate

References:
PMID 16678169, PMID 21173190, PMID 22409430, PMID 18238778, PMID 16460752, PMID 24549054, PMID 7772607, PMID 14702039, PMID 17974005